Model Exported from COBRA Toolbox (emilpaulitz/PCM): 5'-Deoxyadenosine salvage
Organism: an organism or community that the file does not name
3 reactions and 1 gene.

- Orthophosphate + 2 H+, proton + 5'-Deoxyadenosine -> Adenine + 5-Deoxyribose-1-phosphate in the chloroplast. 5'-Deoxyadenosine phosphorylase, encoded by At5g53850.
- 5-Deoxyribose-1-phosphate -> 5-Deoxy-D-ribulose 1-phosphate in the chloroplast. D-5-Deoxyribose 1-phosphate isomerase, encoded by At5g53850.
- 5-Deoxy-D-ribulose 1-phosphate <-> 2 H+, proton + Dihydroxyacetone phosphate + Acetaldehyde in the chloroplast. 5-deoxy-D-ribulose 1-phosphate acetaldehyde-lyase (glycerone-phosphate-forming) (EC 4.1.2.62), encoded by At5g53850.